# Phenylalanine Metabolism (SMP0425414)

Organism: Pseudoflavonifractor capillosus ATCC 29799
Category: Metabolite Pathway / Metabolic
Propagated by homology from SMP0000938

## Description
The pathways of the metabolism of phenylalaline begins with the conversion of chorismate to prephenate through a P-protein (chorismate mutase:pheA). Prephenate then interacts with a hydrogen ion through the same previous enzyme resulting in a release of carbon dioxide, water and a phenolpyruvic acid. Three enzymes those enconde by tyrB, aspC and ilvE are involved in catalyzing the third step of these pathways, all three can contribute to the synthesis of phenylalanine: only tyrB and aspC contribute to biosynthesis of tyrosine. Phenolpyruvic acid can also be obtained from a reversivle reaction with ammonia, a reduced acceptor and a D-amino acid dehydrogenase, resulting in a water, an acceptor and a D-phenylalanine, which can be then transported into the periplasmic space by aromatic amino acid exporter. L-phenylalanine also interacts in two reversible reactions, one involved with oxygen through a catalase peroxidase resulting in a carbon dioxide and 2-phenylacetamide. The other reaction involved an interaction with oxygen through a phenylalanine aminotransferase resulting in a oxoglutaric acid and phenylpyruvic acid. L-phenylalanine can be imported into the cytoplasm through an aromatic amino acid:H+ symporter AroP. The compound can also be imported into the periplasmic space through a transporter: L-amino acid efflux transporter.